Phosphotransferase system (PTS) - Mycobacterium sp. KMS
KEGG pathway mkm02060
Organism: Mycobacterium sp. KMS (Prokaryotes > Bacteria > Actinomycetota > Mycobacterium)
Derived from the reference map by orthology, which does not show that the pathway is active here.
Class: Environmental Information Processing > Membrane transport

Interactions and regulation (reference wiring, genes placed by orthology):
  Key: -> activation, -| inhibition, => induced expression, =| repressed expression, --- binding, -+- dissociation, ..> indirect effect, -/- lost interaction, ... state change.
  Mkms_0092 [ptsI] -> Mkms_0088 [ptsH] (phosphorylation)
  Mkms_0088 [ptsH] -> Mkms_0089 [fruA] (phosphorylation)
  Mkms_0090 [fruK] is linked to beta-D-Fructose 1,6-bisphosphate (relation type not given)

Genes:
  Mkms_0092: phosphoenolpyruvate--protein phosphotransferase [K08483; EC 2.7.3.9]
  Mkms_0088: Phosphotransferase system, phosphocarrier protein HPr [K02784]
  Mkms_0089: PTS system D-fructose-specific IIB component (F1P-forming), Frc family / PTS system D-fructose-specific IIA component (F1P-forming), Frc family / PTS system D-fructose-specific IIC component (F1P-forming), Frc family [K02770; EC 2.7.1.202]
  Mkms_0090: PfkB domain protein [K00882; EC 2.7.1.56]
